bc1003 (lanl/metconsin): Methane metabolism
Organism: an organism or community that the file does not name
3 reactions.
The model file names no subsystems; reactions are grouped by the subsystem or pathway that their identifiers have in BiGG, VMH, KEGG or MetaCyc, so a group may be only a fragment of its pathway.

1. ATP:D-fructose-6-phosphate 1-phosphotransferase, EC 2.7.1.11
   D-fructose-6-phosphate + ATP -> D-fructose-1,6-bisphosphate + H+ + ADP  (cytosol)

2. D-fructose-1,6-bisphosphate D-glyceraldehyde-3-phosphate-lyase (glycerone-phosphate-forming), EC 4.1.2.13
   D-fructose-1,6-bisphosphate -> Glycerone-phosphate + Glyceraldehyde3-phosphate  (cytosol)

3. S-(hydroxymethyl)glutathione synthase, EC 4.4.1.22
   GSH + Formaldehyde <-> S-(Hydroxymethyl)glutathione  (cytosol)